2-Oxocarboxylic acid metabolism - Faecalibacter bovis
KEGG pathway fbo01210
Organism: Faecalibacter bovis (Prokaryotes > Bacteria > Bacteroidota > Faecalibacter)
The steps and any description are KEGG's general ones. This genome's genes are matched to them by orthology.
Class: Pathway map

[Citrate cycle, first carbon oxidation, oxaloacetate => 2-oxoglutarate (module M00010, complete in this genome)]
Step 1: Oxaloacetate + Acetyl-CoA => Citrate. Citrate + CoA <=> Acetyl-CoA + H2O + Oxaloacetate (R00351, EC 2.3.3.1). Catalysed by citrate synthase: J9309_07965.
Step 2: Citrate => Isocitrate. Citrate <=> cis-Aconitate + H2O (R01325, EC 4.2.1.3). Catalysed by aconitate hydratase 2 / 2-methylisocitrate dehydratase: J9309_04270; aconitate hydratase A / 2-methylisocitrate dehydratase: J9309_04265. Then: Isocitrate <=> cis-Aconitate + H2O (R01900, EC 4.2.1.3). Catalysed by aconitate hydratase 2 / 2-methylisocitrate dehydratase: J9309_04270; aconitate hydratase A / 2-methylisocitrate dehydratase: J9309_04265. Alternatively: Citrate <=> Isocitrate (R01324, EC 4.2.1.3). Catalysed by aconitate hydratase 2 / 2-methylisocitrate dehydratase: J9309_04270; aconitate hydratase A / 2-methylisocitrate dehydratase: J9309_04265.
Step 3: Isocitrate => 2-Oxoglutarate. Isocitrate + NADP+ <=> Oxalosuccinate + NADPH + H+ (R01899, EC 1.1.1.42). Catalysed by isocitrate dehydrogenase: J9309_03875. Then: Oxalosuccinate <=> 2-Oxoglutarate + CO2 (R00268, EC 1.1.1.42). Catalysed by isocitrate dehydrogenase: J9309_03875. Alternatively: Isocitrate + NADP+ <=> 2-Oxoglutarate + CO2 + NADPH + H+ (R00267, EC 1.1.1.42). Catalysed by isocitrate dehydrogenase: J9309_03875.

[Ornithine biosynthesis, glutamate => ornithine (module M00028, partly present)]
Step 1: L-Glutamate => N-Acetyl-L-glutamate. Reaction R00259. No gene is listed for this step.
Step 2: N-Acetyl-L-glutamate => N-Acetyl-L-glutamate 5-phosphate. ATP + N-Acetyl-L-glutamate <=> ADP + N-Acetyl-L-glutamate 5-phosphate (R02649, EC 2.7.2.8). Catalysed by acetylglutamate kinase: argB (J9309_07630).
Step 3: N-Acetyl-L-glutamate 5-phosphate => N-Acetyl-L-glutamate 5-semialdehyde. N-Acetyl-L-glutamate 5-semialdehyde + Orthophosphate + NADP+ <=> N-Acetyl-L-glutamate 5-phosphate + NADPH + H+ (R03443, EC 1.2.1.38). Catalysed by N-acetyl-gamma-glutamyl-phosphate reductase: J9309_07610.
Step 4: N-Acetyl-L-glutamate 5-semialdehyde => N-Acetylornithine. N-Acetylornithine + 2-Oxoglutarate <=> N-Acetyl-L-glutamate 5-semialdehyde + L-Glutamate (R02283, EC 2.6.1.11). Catalysed by acetylornithine/N-succinyldiaminopimelate aminotransferase: J9309_07605, J9309_12505.
Step 5: N-Acetylornithine => L-Ornithine. N-Acetylornithine + H2O <=> Acetate + L-Ornithine (R00669, EC 3.5.1.16). Catalysed by acetylornithine deacetylase: J9309_07635.

[Further reactions]
3-Methyl-2-oxobutanoic acid <=> L-Valine. L-Valine + 2-Oxoglutarate <=> 3-Methyl-2-oxobutanoic acid + L-Glutamate (R01214, EC 2.6.1.42). Catalysed by branched-chain amino acid aminotransferase: J9309_07920, J9309_11095.
(S)-3-Methyl-2-oxopentanoic acid <=> L-Isoleucine. L-Isoleucine + 2-Oxoglutarate <=> (S)-3-Methyl-2-oxopentanoic acid + L-Glutamate (R02199, EC 2.6.1.42). Catalysed by branched-chain amino acid aminotransferase: J9309_07920, J9309_11095.
L-Aspartate => 4-Phospho-L-aspartate. ATP + L-Aspartate <=> ADP + 4-Phospho-L-aspartate (R00480, EC 2.7.2.4). Catalysed by aspartate kinase: J9309_04290.
4-Phospho-L-aspartate => L-Aspartate 4-semialdehyde. L-Aspartate 4-semialdehyde + Orthophosphate + NADP+ <=> 4-Phospho-L-aspartate + NADPH + H+ (R02291, EC 1.2.1.11). Catalysed by aspartate-semialdehyde dehydrogenase: J9309_04860.
Links 2-Oxoglutarate + L-Phenylalanine and L-Glutamate + Phenylpyruvate. L-Phenylalanine + 2-Oxoglutarate <=> Phenylpyruvate + L-Glutamate (R00694, EC 2.6.1.1). Catalysed by aspartate aminotransferase: J9309_03030, J9309_10000.
Links 2-Oxoglutarate + L-Tyrosine and L-Glutamate + 3-(4-Hydroxyphenyl)pyruvate. L-Tyrosine + 2-Oxoglutarate <=> 3-(4-Hydroxyphenyl)pyruvate + L-Glutamate (R00734, EC 2.6.1.1). Catalysed by aspartate aminotransferase: J9309_03030, J9309_10000.
2-Oxoglutarate => Succinyl-CoA. 2-Oxoglutarate + CoA + NAD+ <=> Succinyl-CoA + CO2 + NADH + H+ (R08549, EC 1.2.1.105). Catalysed by 2-oxoglutarate dehydrogenase E1 component: J9309_08980; dihydrolipoyl dehydrogenase: lpdA (J9309_10680), lpdA (J9309_10755); 2-oxoglutarate dehydrogenase E2 component (dihydrolipoamide succinyltransferase): J9309_06840, odhB (J9309_08985), J9309_12080.
2-Oxoadipate => Glutaryl-CoA. 2-Oxoadipate + CoA + NAD+ <=> Glutaryl-CoA + CO2 + NADH + H+ (R01933, EC 1.2.1.-). Catalysed by dihydrolipoyl dehydrogenase: lpdA; 2-oxoglutarate dehydrogenase E2 component (dihydrolipoamide succinyltransferase): J9309_06840, odhB, J9309_12080.
Pyruvate => Acetyl-CoA. Pyruvate + CoA + NAD+ <=> Acetyl-CoA + CO2 + NADH + H+ (R00209, EC 1.2.1.104). Catalysed by pyruvate dehydrogenase E1 component subunit alpha: pdhA (J9309_07535); pyruvate dehydrogenase E1 component subunit beta: J9309_04055; dihydrolipoyl dehydrogenase: lpdA; pyruvate dehydrogenase E2 component (dihydrolipoyllysine-residue acetyltransferase): J9309_07540.
3-Methyl-2-oxobutanoic acid => 2-Methylpropanoyl-CoA. 3-Methyl-2-oxobutanoic acid + CoA + NAD+ <=> 2-Methylpropanoyl-CoA + CO2 + NADH + H+ (R01210, EC 1.2.1.25). Catalysed by dihydrolipoyl dehydrogenase: lpdA; 2-oxoisovalerate dehydrogenase E1 component: J9309_12075.
2-Oxobutanoate <=> (S)-2-Aminobutanoate. (S)-2-Aminobutanoate + 2-Oxoglutarate <=> 2-Oxobutanoate + L-Glutamate (R10991, EC 2.6.1.42). Catalysed by branched-chain amino acid aminotransferase: J9309_07920, J9309_11095.
(S)-3-Methyl-2-oxopentanoic acid => (S)-2-Methylbutanoyl-CoA. (S)-3-Methyl-2-oxopentanoic acid + CoA + NAD+ <=> (S)-2-Methylbutanoyl-CoA + CO2 + NADH + H+ (R03171, EC 1.2.1.25). Catalysed by dihydrolipoyl dehydrogenase: lpdA; 2-oxoisovalerate dehydrogenase E1 component: J9309_12075.
Oxaloacetate <=> L-Aspartate. L-Aspartate + 2-Oxoglutarate <=> Oxaloacetate + L-Glutamate (R00355, EC 2.6.1.1). Catalysed by aspartate aminotransferase: J9309_03030, J9309_10000.
4-Methyl-2-oxopentanoate <=> L-Leucine. L-Leucine + 2-Oxoglutarate <=> 4-Methyl-2-oxopentanoate + L-Glutamate (R01090, EC 2.6.1.42). Catalysed by branched-chain amino acid aminotransferase: J9309_07920, J9309_11095.
4-Methyl-2-oxopentanoate => 3-Methylbutanoyl-CoA. 4-Methyl-2-oxopentanoate + CoA + NAD+ <=> 3-Methylbutanoyl-CoA + CO2 + NADH + H+ (R01651, EC 1.2.1.25). Catalysed by dihydrolipoyl dehydrogenase: lpdA; 2-oxoisovalerate dehydrogenase E1 component: J9309_12075.
Links 2-Oxo-5-methylthiopentanoic acid and Homomethionine. 2-Oxo-5-methylthiopentanoic acid + L-Amino acid <=> Homomethionine + 2-Oxo acid (R08622, EC 2.6.1.-). Catalysed by branched-chain amino acid aminotransferase: J9309_07920, J9309_11095.
Links 2-Oxo-6-methylthiohexanoic acid and Dihomomethionine. 2-Oxo-6-methylthiohexanoic acid + L-Amino acid <=> Dihomomethionine + 2-Oxo acid (R08626, EC 2.6.1.-). Catalysed by branched-chain amino acid aminotransferase: J9309_07920, J9309_11095.

[Modules complete in this genome]
Citrate cycle, first carbon oxidation, oxaloacetate => 2-oxoglutarate (M00010)
Citrate cycle, second carbon oxidation, 2-oxoglutarate => oxaloacetate (M00011)
Pyruvate oxidation, pyruvate => acetyl-CoA (M00307)
